# Cardiolipin Biosynthesis CL(15:0/a-25:0/a-25:0/a-25:0) (SMP0663366)

Organism: Rattus norvegicus
Category: Metabolite Pathway / Metabolic
Propagated by homology from SMP0222853

## Summary
Cardiolipin (CL) is an important component of the inner mitochondrial membrane where it constitutes about 20% of the total lipid composition. It is essential for the optimal function of numerous enzymes that are involved in mitochondrial energy metabolism (Wikipedia). Cardiolipin biosynthesis occurs mainly in the mitochondria, but there also exists an alternative synthesis route for CDP-diacylglycerol that takes place in the endoplasmic reticulum. This second route may supplement this pathway. All membrane-localized enzymes are coloured dark green in the image. First, dihydroxyacetone phosphate (or glycerone phosphate) from glycolysis is used by the cytosolic enzyme glycerol-3-phosphate dehydrogenase [NAD(+)] to synthesize sn-glycerol 3-phosphate. Second, the mitochondrial outer membrane enzyme glycerol-3-phosphate acyltransferase esterifies an acyl-group to the sn-1 position of sn-glycerol 3-phosphate to form 1-acyl-sn-glycerol 3-phosphate (lysophosphatidic acid or LPA). Third, the enzyme 1-acyl-sn-glycerol-3-phosphate acyltransferase converts LPA into phosphatidic acid (PA or 1,2-diacyl-sn-glycerol 3-phosphate) by esterifying an acyl-group to the sn-2 position of the glycerol backbone. PA is then transferred to the inner mitochondrial membrane to continue cardiolipin synthesis. Fourth, magnesium-dependent phosphatidate cytidylyltransferase catalyzes the conversion of PA into CDP-diacylglycerol. Fifth, CDP-diacylglycerol--glycerol-3-phosphate 3-phosphatidyltransferase synthesizes phosphatidylglycerophosphate (PGP). Sixth, phosphatidylglycerophosphatase and protein-tyrosine phosphatase dephosphorylates PGP to form phosphatidylglycerol (PG). Last, cardiolipin synthase catalyzes the synthesis of cardiolipin by transferring a phosphatidyl group from a second CDP-diacylglycerol to PG. It requires a divalent metal cation cofactor.

## References
PMID 15057822, PMID 22673903, PMID 15489334, PMID 15632090